One subsystem of SRR9220106.asm1 (Gibbons-Lab/2021_microbiome_course_data), a genome-scale metabolic model of an organism or community that the file does not name: 5 reactions and 10 genes.
The model file names no subsystems; reactions are grouped by the subsystem or pathway that their identifiers have in BiGG, VMH, KEGG or MetaCyc, so a group may be only a fragment of its pathway.

reaction | equation | compartment | EC | gene rule | PMID
L-Tryptophan decarboxy-lyase | H+ + L-Tryptophan → CO2 + Tryptamine cytosol | cytosol | 4.1.1.28 | - | -
Tryptamine:oxygen oxidoreductase(deaminating)(flavin-containing) | H2O + O2 + Tryptamine cytosol → Hydrogen peroxide + Indole 3 acetaldehyde + Ammonium | cytosol | 1.4.3.21, 1.4.3.22, 1.4.3.4, 1.4.3.5, 1.4.3.6, 1.5.3.17 | k141_27_145 | -
Aldehyde dehydrogenase (indole-3-acetaldehyde, NAD) | H2O + Indole 3 acetaldehyde + NAD+ → 2 H+ + Indole 3 acetate + NADH | cytosol | 1.2.1.3 | k141_27_88 or k141_441_69 or k141_493_35 or k141_590_42 | -
ODH2E | 2 Oxoadipate + CoA + NAD+ → CO2 + Glutaryl-CoA mitochondria + NADH | cytosol | - | k141_527_22 | -
Tryptophan transaminase | 2-Oxoglutarate + L-Tryptophan ⇌ L-Glutamate + Indolepyruvate | cytosol | 2.6.1.27 | k141_217_248 or k141_497_68 or k141_590_599 or k141_590_674 | -

Subsystem: Tryptophan metabolism